KBase model GCF_000021325.1: Lipopolysaccharide biosynthesis
Organism: Gluconacetobacter diazotrophicus PA1 5
18 reactions and 10 genes.
The model file names no subsystems; reactions are grouped by the subsystem or pathway that their identifiers have in BiGG, VMH, KEGG or MetaCyc, so a group may be only a fragment of its pathway.

1. phosphoenolpyruvate:D-arabinose-5-phosphate C-(1-carboxyvinyl)transferase (phosphate-hydrolysing, 2-carboxy-2-oxoethyl-forming), EC 2.5.1.55, 4.1.2.16
   H2O + Phosphoenolpyruvate + D-Arabinose5-phosphate -> Phosphate + 3-Deoxy-D-manno-octulosonate8-phosphate  (cytosol)
   Genes: kdsA [GDIA_RS00780]
   KEGG R03254

2. 3-Deoxy-D-manno-octulosonate-8-phosphate 8-phosphohydrolase, EC 3.1.3.45
   H2O + 3-Deoxy-D-manno-octulosonate8-phosphate -> Phosphate + KDO  (cytosol)
   KEGG R03350

3. CTP:3-deoxy-D-manno-octulosonate cytidylyltransferase, EC 2.7.7.38
   CTP + KDO -> PPi + H+ + CMP-KDO  (cytosol)
   Genes: GDIA_RS00525
   KEGG R03351

4. CMP-3-deoxy-D-manno-oct-2-ulosonate:(KDO)-lipid IVA 3-deoxy-D-manno-oct-2-ulosonate transferase, EC 2.4.99.13
   CMP-KDO + KDO-lipid IV(A) <-> CMP + H+ + kdo2-lipid iva  (cytosol)
   Genes: GDIA_RS15645
   KEGG R06285

5. Endotoxin Synthesis (lauroyl transferase), EC 2.3.1.-, 2.3.1.241
   kdo2-lipid iva + Dodecanoyl-ACP -> Lauroyl-KDO2-lipid IV(A) + ACP  (cytosol)
   Genes: GDIA_RS15635
   KEGG R05146

6. Endotoxin Synthesis (myristoyl transferase), EC 2.3.1.-
   Lauroyl-KDO2-lipid IV(A) + Myristoyl-ACP -> kdo2-lipid a + ACP  (cytosol)
   KEGG R05075

7. CMP-3-deoxy-D-manno-oct-2-ulosonate:lipid IVA 3-deoxy-D-manno-oct-2-ulosonate transferase, EC 2.4.99.12
   CMP-KDO + Lipid IV(A) <-> CMP + H+ + KDO-lipid IV(A)  (cytosol)
   Genes: GDIA_RS15645
   KEGG R04658

8. (R)-3-Hydroxytetradecanoly-[acyl-carrier-protein]:UDP-N-acetyl-glucosamine 3-O-(3-hydroxytetradecanoyl)transferase, EC 2.3.1.129
   UDP-N-acetylglucosamine + H+ + HMA -> UDP-3-O-(beta-hydroxymyristoyl)-N-acetylglucosamine + ACP  (cytosol)
   Genes: lpxA [GDIA_RS01840]
   KEGG R04567

9. UDP-3-O-[(3R)-3-hydroxymyristoyl]-N-acetylglucosamine amidohydrolase, EC 3.5.1.108
   H2O + UDP-3-O-(beta-hydroxymyristoyl)-N-acetylglucosamine <-> Acetate + UDP-3-O-(beta-hydroxymyristoyl)-D-glucosamine  (cytosol)
   Genes: lpxC [GDIA_RS15870]
   KEGG R04587

10. (3R)-3-hydroxymyristoyl-[acyl-carrier protein]:UDP-3-O-[(3R)-3-hydroxymyristoyl]-alpha-D-glucosamine N-acetyltransferase, EC 2.3.1.191
   UDP-3-O-(beta-hydroxymyristoyl)-D-glucosamine + HMA -> UDP-2,3-bis(3-hydroxytetradecanoyl)glucosamine + ACP  (cytosol)
   Genes: lpxD [GDIA_RS05255] and lpxD [GDIA_RS01850]
   KEGG R04550

11. UDP-2,3-bis(3-hydroxytetradecanoyl)glucosamine:2,3-bis-(3-hydroxytetradecanoyl)-alpha-D-glucosaminyl-1-phosphate 2,3-bis(3-hydroxytetradecanoyl)-glucosaminyltransferase, EC 2.4.1.182
   UDP-2,3-bis(3-hydroxytetradecanoyl)glucosamine + Lipid X <-> UDP + Lipid A disaccharide  (cytosol)
   Genes: lpxB [GDIA_RS15515]
   KEGG R04606

12. ATP:2,3,2',3'-tetrakis(3-hydroxytetradecanoyl)-D-glucosaminyl-beta-D-1,6-glucosaminyl-alpha-phosphate 4-O'-phosphotransferase, EC 2.7.1.130
   ATP + Lipid A disaccharide <-> ADP + H+ + Lipid IV(A)  (cytosol)
   Genes: lpxK [GDIA_RS15640]
   KEGG R04657

13. UDP-2,3-bis[(3R)-3-hydroxymyristoyl]-alpha-D-glucosamine 2,3-bis[(3R)-3-hydroxymyristoyl]-beta-D-glucosaminyl 1-phosphate phosphohydrolase, EC 3.6.1.54
   H2O + UDP-2,3-bis(3-hydroxytetradecanoyl)glucosamine -> 2 H+ + UMP + Lipid X  (cytosol)
   KEGG R04549

14. D-glycero-beta-D-manno-heptose-7-phosphate aldose-ketose-isomerase, EC 5.3.1.28
   Sedoheptulose7-phosphate -> D-Glycero-D-manno-heptose7-phosphate  (cytosol)
   KEGG R09768

15. ATP:D-glycero-beta-D-manno-heptose 7-phosphate 1-phosphotransferase, EC 2.7.1.167
   ATP + D-Glycero-D-manno-heptose7-phosphate -> ADP + H+ + D-Glycero-D-manno-heptose1-7-bisphosphate  (cytosol)
   KEGG R05646

16. D-glycero-beta-D-manno-heptose 1,7-bisphosphate 7-phosphohydrolase, EC 3.1.3.82
   H2O + D-Glycero-D-manno-heptose1-7-bisphosphate -> Phosphate + D-Glycero-D-manno-heptose1-phosphate  (cytosol)
   KEGG R05647

17. ATP:D-glycero-beta-D-manno-heptose 1-phosphate adenylyltransferase, EC 2.7.7.70
   ATP + D-Glycero-D-manno-heptose1-phosphate -> PPi + ADP-D-glycero-D-manno-heptose  (cytosol)
   KEGG R05644

18. ADP-D-glycero-D-manno-heptose 6-epimerase, EC 5.1.3.20
   ADP-D-glycero-D-manno-heptose <-> ADP-L-glycero-D-manno-heptose  (cytosol)
   Genes: rfaD [GDIA_RS05440]
   KEGG R05176